P_copri_DSM18205 (cumbof/muODE): L-asparagine biosynthesis III (tRNA-dependent)
Organism: an organism or community that the file does not name
7 reactions and 5 genes.

1. L-Glutamine amidohydrolase, EC 3.5.1.38, 3.5.1.2
   H2O + L-Glutamine => L-Glutamate + NH3  (cytosol)
   Genes: NZ_GG662012_1_211 or NZ_GG662008_1_263

2. D-Glutamine amidohydrolase, EC 3.5.1.38, 3.5.1.2
   H2O + D-Glutamine => NH3 + D-Glutamate  (cytosol)
   Genes: NZ_GG662012_1_211 or NZ_GG662008_1_263

3. L-Asparagine amidohydrolase, EC 3.5.1.38, 3.5.1.2
   H2O + L-Asparagine => NH3 + L-Aspartate  (cytosol)
   Genes: NZ_GG662012_1_211 or NZ_GG662008_1_263

4. L-Aspartate ammonia-lyase, EC 3.5.1.38, 3.5.1.2
   L-Aspartate => NH3 + Fumarate  (cytosol)
   Genes: NZ_GG662012_1_211 or NZ_GG662008_1_263

5. L-Aspartate:tRNAAsn ligase (AMP-forming), EC 6.1.1.23
   ATP + L-Aspartate + tRNA(Asn) => PPi + H+ + AMP + Asp-tRNA(Asn)  (cytosol)
   Genes: NZ_GG662007_1_306

6. asparaginyl-tRNA synthase (glutamine-hydrolysing), EC 6.3.5.6
   2 H2O + ATP + L-Glutamine + Asp-tRNA(Asn) => Phosphate + 2 H+ + ADP + L-Glutamate + L-Asparagine + tRNA(Asn)  (cytosol)
   Genes: NZ_GG662013_1_4 and NZ_GG662013_1_5

7. L-Aspartate:tRNA(Asp) ligase (AMP-forming), EC 6.1.1.23
   ATP + L-Aspartate + tRNA(Asp) <=> PPi + H+ + AMP + L-Aspartyl-tRNA(Asp)  (cytosol)
   Genes: NZ_GG662007_1_306